Pathway: Sulfur metabolism - Bacillus sp. KICET-1
KEGG pathway baki00920
Organism: Bacillus sp. KICET-1
Genes are placed on KEGG's reference pathway by orthology. The organism may not use every step.
Only part of this genome's gene assignments is listed here.
Class: Metabolism > Energy metabolism

## Reactions
  Adenylyl sulfate => 3'-Phosphoadenylyl sulfate. ATP + Adenylyl sulfate <=> ADP + 3'-Phosphoadenylyl sulfate (R00509, EC 2.7.1.25). Catalysed by adenylylsulfate kinase: cysC (OVA33_16950).
  Sulfite <=> Hydrogen sulfide. Hydrogen sulfide + 3 NADP+ + 3 H2O <=> Sulfite + 3 NADPH + 3 H+ (R00858, EC 1.8.1.2). Catalysed by sulfite reductase (NADPH) hemoprotein beta-component: cysI (OVA33_08300).
  L-Serine => O-Acetyl-L-serine. L-Serine + Acetyl-CoA <=> O-Acetyl-L-serine + CoA (R00586, EC 2.3.1.30). Catalysed by serine O-acetyltransferase: cysE (OVA33_03900).
